Cardiolipin Biosynthesis CL(i-14:0/i-13:0/i-20:0/i-20:0) (SMP0062234, PW063186)

Organism: Homo sapiens
Category: Disease

Description
Cardiolipin (CL) is an important component of the inner mitochondrial membrane where it constitutes about 20% of the total lipid composition. It is essential for the optimal function of numerous enzymes that are involved in mitochondrial energy metabolism. (Wikipedia) Cardiolipin biosynthesis occurs mainly in the mitochondria, but there also exists an alternative synthesis route for CDP-diacylglycerol that takes place in the endoplasmic reticulum. This second route may supplement this pathway. All membrane-localized enzymes are coloured dark green in the image. First, dihydroxyacetone phosphate (or glycerone phosphate) from glycolysis is used by the cytosolic enzyme glycerol-3-phosphate dehydrogenase [NAD(+)] to synthesize sn-glycerol 3-phosphate. Second, the mitochondrial outer membrane enzyme glycerol-3-phosphate acyltransferase esterifies an acyl-group to the sn-1 position of sn-glycerol 3-phosphate to form 1-acyl-sn-glycerol 3-phosphate (lysophosphatidic acid or LPA). Third, the enzyme 1-acyl-sn-glycerol-3-phosphate acyltransferase converts LPA into phosphatidic acid (PA or 1,2-diacyl-sn-glycerol 3-phosphate) by esterifying an acyl-group to the sn-2 position of the glycerol backbone. PA is then transferred to the inner mitochondrial membrane to continue cardiolipin synthesis. Fourth, magnesium-dependent phosphatidate cytidylyltransferase catalyzes the conversion of PA into CDP-diacylglycerol. Fifth, CDP-diacylglycerol--glycerol-3-phosphate 3-phosphatidyltransferase synthesizes phosphatidylglycerophosphate (PGP). Sixth, phosphatidylglycerophosphatase and protein-tyrosine phosphatase dephosphorylates PGP to form phosphatidylglycerol (PG). Last, cardiolipin synthase catalyzes the synthesis of cardiolipin by transferring a phosphatidyl group from a second CDP-diacylglycerol to PG. It requires a divalent metal cation cofactor. Newly synthesized cardiolipins undergo remodeling, a process carried out by the enzyme tafazzin. A mutated tafazzin gene disrupts this post-synthetic remodeling and causes Barth syndrome (BTHS), an X-linked human disease (PMID: 16973164). BTHS patients seem to lack acyl specificity and consequently, many potential cardiolipin species can exist (PMID: 16226238).

Proteins
Phosphatidate cytidylyltransferase 2 (CDS2, O95674); Cardiolipin synthase (CRLS1, Q9UJA2); CDP-diacylglycerol--glycerol-3-phosphate 3-phosphatidyltransferase, mitochondrial (PGS1, Q32NB8); Glycerol-3-phosphate acyltransferase 1, mitochondrial (GPAM, Q9HCL2); Glycerol-3-phosphate dehydrogenase [NAD(+)], cytoplasmic (GPD1, P21695); Phosphatidylglycerophosphatase and protein-tyrosine phosphatase 1 (PTPMT1, Q8WUK0); 1-acyl-sn-glycerol-3-phosphate acyltransferase epsilon (AGPAT5, Q9NUQ2)

Metabolites
CDP-DG(i-14:0/i-13:0); CDP-DG(i-20:0/i-20:0); CL(i-14:0/i-13:0/i-20:0/i-20:0); Coenzyme A; Cytidine monophosphate; Cytidine triphosphate; Dihydroxyacetone phosphate; Glycerol 3-phosphate; Hydrogen Ion; Isotetradecanoyl-CoA; Isotridecanoyl-CoA; LPA(i-14:0/0:0); NAD; NADH; PA(i-14:0/i-13:0); PG(i-14:0/i-13:0); PGP(i-14:0/i-13:0); Phosphate; Pyrophosphate; Water

Reactions and transport
1. NADH + Dihydroxyacetone phosphate + Hydrogen Ion => NAD + Glycerol 3-phosphate; catalysed by Glycerol-3-phosphate dehydrogenase [NAD(+)], cytoplasmic (GPD1)
2. Isotetradecanoyl-CoA + Glycerol 3-phosphate => Coenzyme A + LPA(i-14:0/0:0); catalysed by Glycerol-3-phosphate acyltransferase 1, mitochondrial (GPAM)
3. LPA(i-14:0/0:0) + Isotridecanoyl-CoA => PA(i-14:0/i-13:0) + Coenzyme A; catalysed by 1-acyl-sn-glycerol-3-phosphate acyltransferase epsilon (AGPAT5)
4. PA(i-14:0/i-13:0) + Cytidine triphosphate => CDP-DG(i-14:0/i-13:0) + Pyrophosphate; catalysed by Phosphatidate cytidylyltransferase 2 (CDS2); EC 2.7.7.41
5. CDP-DG(i-14:0/i-13:0) + Glycerol 3-phosphate => Cytidine monophosphate + PGP(i-14:0/i-13:0); catalysed by CDP-diacylglycerol--glycerol-3-phosphate 3-phosphatidyltransferase, mitochondrial (PGS1); EC 2.7.8.5
6. Water + PGP(i-14:0/i-13:0) => PG(i-14:0/i-13:0) + Phosphate; catalysed by Phosphatidylglycerophosphatase and protein-tyrosine phosphatase 1 (PTPMT1)
7. PG(i-14:0/i-13:0) + CDP-DG(i-20:0/i-20:0) => Cytidine monophosphate + CL(i-14:0/i-13:0/i-20:0/i-20:0); catalysed by Cardiolipin synthase (CRLS1)

Linked pathways
Glycolysis via Dihydroxyacetone phosphate

References
PMID 16678169, PMID 21173190, PMID 22409430, PMID 18238778, PMID 16460752, PMID 24549054, PMID 7772607, PMID 14702039, PMID 17974005